Path2Models BMID000000142516: Starch and sucrose metabolism
Organism: Thermus thermophilus JL-18
18 reactions and 14 genes.
The model assigns no subsystems; reactions are grouped by the KEGG pathway of their KEGG reaction, so a group may be only a fragment of its pathway. Arrows are two-way because the pipeline did not curate directions.

reaction | equation | compartment | EC | gene rule | PMID
alpha-D-Glucose 6-phosphate ketol-isomerase | beta-D-fructofuranose 6-phosphate(2-) ⇌ alpha-D-glucose 6-phosphate(2-) | intracellular | 5.3.1.9 | TtJL18_0113 | -
alpha-D-Glucose 1-phosphate 1,6-phosphomutase | alpha-D-glucose 6-phosphate(2-) ⇌ alpha-D-glucose 1-phosphate(2-) | intracellular | 5.4.2.10, 5.4.2.2, 5.4.2.5, 5.4.2.6, 5.4.2.8 | TtJL18_0027 | -
ATP:alpha-D-glucose-1-phosphate adenylyltransferase | H(+) + ATP + alpha-D-glucose 1-phosphate(2-) ⇌ diphosphate(3-) + ADP-D-glucose | intracellular | 2.7.7.27 | TtJL18_1726 | -
ADP-glucose:1,4-alpha-D-glucan 4-alpha-D-glucosyltransferase | linear maltodextrin + ADP ⇌ ADP-D-glucose + linear maltodextrin | intracellular | 2.4.1.21 | TtJL18_1722 | -
1,4-alpha-D-Glucan:orthophosphate alpha-D-glucosyltransferase | linear maltodextrin + alpha-D-glucose 1-phosphate(2-) ⇌ starch + phosphate | intracellular | 2.4.1.1 | TtJL18_0886 | -
1,4-alpha-D-Glucan glucanohydrolase | starch ⇌ starch + H2O | intracellular | 3.2.1.1 | TtJL18_1604 | -
1,4-alpha-D-Glucan:1,4-alpha-D-glucan 4-alpha-D-glycosyltransferase | maltose ⇌ D-glucopyranose + linear maltodextrin | intracellular | 2.4.1.25 | TtJL18_0786 or TtJL18_0399 or TtJL18_1598 | -
ATP:alpha-D-glucose 6-phosphotransferase | H(+) + alpha-D-glucose 6-phosphate(2-) + ADP ⇌ ATP + alpha-D-glucose | intracellular | 2.7.1.1, 2.7.1.2 | TtJL18_0090 | -
sucrose alpha-glucohydrolase | sucrose + H2O ⇌ beta-D-fructofuranose + alpha-D-glucose | intracellular | 3.2.1.20, 3.2.1.21, 3.2.1.22, 3.2.1.26, 3.2.1.48 | TtJL18_0399 or TtJL18_1598 | -
D-Glucoside glucohydrolase | H2O + D-glucoside ⇌ a primary alcohol + alpha-D-glucose | intracellular | 3.2.1.21 | TtJL18_2257 | -
maltose glucohydrolase | maltose + H2O ⇌ 2 alpha-D-glucose | intracellular | 3.2.1.20 | TtJL18_0399 or TtJL18_1598 or TtJL18_0786 | -
alpha-D-Glucose 6-phosphate phosphohydrolase | H2O + alpha-D-glucose 6-phosphate(2-) ⇌ phosphate + alpha-D-glucose | intracellular | 3.1.3.9 | TtJL18_0090 | -
ATP:D-fructose 6-phosphotransferase | H(+) + ADP + beta-D-fructofuranose 6-phosphate(2-) ⇌ beta-D-fructofuranose + ATP | intracellular | 2.7.1.1, 2.7.1.4 | TtJL18_1054 | -
UDPglucose:D-glucose-6-phosphate 1-alpha-D-glucosyltransferase | H(+) + UDP + alpha,alpha-trehalose 6-phosphate(2-) ⇌ alpha-D-glucose 6-phosphate(2-) + UDP-D-glucose(2-) | intracellular | 2.4.1.15 | TtJL18_1602 | -
cellobiose glucohydrolase | H2O + cellobiose ⇌ 2 beta-D-glucose | intracellular | 3.2.1.21 | TtJL18_2257 | -
1,4-beta-D-Glucan glucohydrolase | H2O + Cellulose ⇌ beta-D-glucose + Cellulose | intracellular | 3.2.1.21 | TtJL18_2257 | -
Trehalose-6-phosphate phosphohydrolase | H2O + alpha,alpha-trehalose 6-phosphate(2-) ⇌ alpha,alpha-trehalose + phosphate | intracellular | 3.1.3.12 | TtJL18_1603 | -
Maltose alpha-D-glucosylmutase | alpha,alpha-trehalose ⇌ maltose | intracellular | 5.4.99.16, 5.4.99.6 | TtJL18_1604 | -